# Cardiolipin Biosynthesis CL(18:1(9Z)/22:6(4Z,7Z,10Z,13Z,16Z,19Z)/20:2(11Z,14Z)/22:5(7Z,10Z,13Z,16Z,19Z)) (PW299497)

Organism: Mus musculus
Category: Metabolic
Propagated by homology from PW218037

## Summary
Cardiolipin (CL) is an important component of the inner mitochondrial membrane where it constitutes about 20% of the total lipid composition. It is essential for the optimal function of numerous enzymes that are involved in mitochondrial energy metabolism (Wikipedia). Cardiolipin biosynthesis occurs mainly in the mitochondria, but there also exists an alternative synthesis route for CDP-diacylglycerol that takes place in the endoplasmic reticulum. This second route may supplement this pathway. All membrane-localized enzymes are coloured dark green in the image. First, dihydroxyacetone phosphate (or glycerone phosphate) from glycolysis is used by the cytosolic enzyme glycerol-3-phosphate dehydrogenase [NAD(+)] to synthesize sn-glycerol 3-phosphate. Second, the mitochondrial outer membrane enzyme glycerol-3-phosphate acyltransferase esterifies an acyl-group to the sn-1 position of sn-glycerol 3-phosphate to form 1-acyl-sn-glycerol 3-phosphate (lysophosphatidic acid or LPA). Third, the enzyme 1-acyl-sn-glycerol-3-phosphate acyltransferase converts LPA into phosphatidic acid (PA or 1,2-diacyl-sn-glycerol 3-phosphate) by esterifying an acyl-group to the sn-2 position of the glycerol backbone. PA is then transferred to the inner mitochondrial membrane to continue cardiolipin synthesis. Fourth, magnesium-dependent phosphatidate cytidylyltransferase catalyzes the conversion of PA into CDP-diacylglycerol. Fifth, CDP-diacylglycerol--glycerol-3-phosphate 3-phosphatidyltransferase synthesizes phosphatidylglycerophosphate (PGP). Sixth, phosphatidylglycerophosphatase and protein-tyrosine phosphatase dephosphorylates PGP to form phosphatidylglycerol (PG). Last, cardiolipin synthase catalyzes the synthesis of cardiolipin by transferring a phosphatidyl group from a second CDP-diacylglycerol to PG. It requires a divalent metal cation cofactor.

## Proteins
Glycerol-3-phosphate dehydrogenase [NAD(+)], cytoplasmic (Gpd1, P13707); Glycerol-3-phosphate dehydrogenase [NAD(+)], cytoplasmic (Gpd1, Q5DTS5); 1-Acyl-sn-glycerol-3-phosphate acyltransferase epsilon (Agpat5, Q9D1E8); 1-acyl-sn-glycerol-3-phosphate acyltransferase epsilon (Agpat5, Q8CGN6); Phosphatidate cytidylyltransferase 2 (Cds2, Q99L43); Phosphatidate cytidylyltransferase 2 (Cds2, Q6NSU1); CDP-diacylglycerol--glycerol-3-phosphate 3-phosphatidyltransferase, mitochondrial (Pgs1, Q8BHF7); CDP-diacylglycerol--glycerol-3-phosphate 3-phosphatidyltransferase, mitochondrial (Pgs1, Q8R4R7); Phosphatidylglycerophosphatase and protein-tyrosine phosphatase 1 (Ptpmt1, Q66GT5); Phosphatidylglycerophosphatase and protein-tyrosine phosphatase 1 (Ptpmt1, Q9D622); Glycerol-3-phosphate acyltransferase; Cardiolipin synthase

## Genes in the diagram
Gpam, Crls1

## Metabolites
CDP-DG(18:1(9Z)/22:6(4Z,7Z,10Z,13Z,16Z,19Z)); Coenzyme A; Cytidine monophosphate; Cytidine triphosphate; Dihydroxyacetone phosphate; Docosahexaenoyl-CoA; Glycerol 3-phosphate; Hydrogen Ion; LysoPA(18:1(9Z)/0:0); NAD; NADH; Oleoyl-CoA; PA(18:1(9Z)/22:6(4Z,7Z,10Z,13Z,16Z,19Z)); PG(16:0/16:0); PGP(18:1(9Z)/22:6(4Z,7Z,10Z,13Z,16Z,19Z)); Phosphate; Pyrophosphate; Water

## Reactions among these elements
1. Dihydroxyacetone phosphate + NADH => Glycerol 3-phosphate + NAD; catalyst: Glycerol-3-phosphate dehydrogenase [NAD(+)], cytoplasmic (Gpd1)
2. Oleoyl-CoA + Glycerol 3-phosphate => Coenzyme A + LysoPA(18:1(9Z)/0:0); catalyst: Glycerol-3-phosphate acyltransferase (Gpam), glycerol-3-phosphate acyltransferase
3. LysoPA(18:1(9Z)/0:0) + Docosahexaenoyl-CoA => PA(18:1(9Z)/22:6(4Z,7Z,10Z,13Z,16Z,19Z)) + Coenzyme A; catalyst: 1-Acyl-sn-glycerol-3-phosphate acyltransferase epsilon (Agpat5)
4. Cytidine triphosphate + PA(18:1(9Z)/22:6(4Z,7Z,10Z,13Z,16Z,19Z)) => Pyrophosphate + CDP-DG(18:1(9Z)/22:6(4Z,7Z,10Z,13Z,16Z,19Z)); catalyst: Phosphatidate cytidylyltransferase 2 (Cds2)
5. CDP-DG(18:1(9Z)/22:6(4Z,7Z,10Z,13Z,16Z,19Z)) + Glycerol 3-phosphate => PGP(18:1(9Z)/22:6(4Z,7Z,10Z,13Z,16Z,19Z)) + Cytidine monophosphate; catalyst: CDP-diacylglycerol--glycerol-3-phosphate 3-phosphatidyltransferase, mitochondrial (Pgs1)